Cardiolipin Biosynthesis CL(14:0/14:0/i-15:0/16:0) (SMP0199217)

Organism: Homo sapiens
Category: Metabolic

Summary:
Cardiolipin (CL) is an important component of the inner mitochondrial membrane where it constitutes about 20% of the total lipid composition. It is essential for the optimal function of numerous enzymes that are involved in mitochondrial energy metabolism (Wikipedia). Cardiolipin biosynthesis occurs mainly in the mitochondria, but there also exists an alternative synthesis route for CDP-diacylglycerol that takes place in the endoplasmic reticulum. This second route may supplement this pathway. All membrane-localized enzymes are coloured dark green in the image. First, dihydroxyacetone phosphate (or glycerone phosphate) from glycolysis is used by the cytosolic enzyme glycerol-3-phosphate dehydrogenase [NAD(+)] to synthesize sn-glycerol 3-phosphate. Second, the mitochondrial outer membrane enzyme glycerol-3-phosphate acyltransferase esterifies an acyl-group to the sn-1 position of sn-glycerol 3-phosphate to form 1-acyl-sn-glycerol 3-phosphate (lysophosphatidic acid or LPA). Third, the enzyme 1-acyl-sn-glycerol-3-phosphate acyltransferase converts LPA into phosphatidic acid (PA or 1,2-diacyl-sn-glycerol 3-phosphate) by esterifying an acyl-group to the sn-2 position of the glycerol backbone. PA is then transferred to the inner mitochondrial membrane to continue cardiolipin synthesis. Fourth, magnesium-dependent phosphatidate cytidylyltransferase catalyzes the conversion of PA into CDP-diacylglycerol. Fifth, CDP-diacylglycerol--glycerol-3-phosphate 3-phosphatidyltransferase synthesizes phosphatidylglycerophosphate (PGP). Sixth, phosphatidylglycerophosphatase and protein-tyrosine phosphatase dephosphorylates PGP to form phosphatidylglycerol (PG). Last, cardiolipin synthase catalyzes the synthesis of cardiolipin by transferring a phosphatidyl group from a second CDP-diacylglycerol to PG. It requires a divalent metal cation cofactor.

Proteins:
Glycerol-3-phosphate dehydrogenase [NAD(+)], cytoplasmic (GPD1, P21695); 1-Acyl-sn-glycerol-3-phosphate acyltransferase epsilon (AGPAT5, Q9NUQ2); Phosphatidate cytidylyltransferase 2 (CDS2, O95674); CDP-diacylglycerol--glycerol-3-phosphate 3-phosphatidyltransferase, mitochondrial (PGS1, Q32NB8); Phosphatidylglycerophosphatase and protein-tyrosine phosphatase 1 (PTPMT1, Q8WUK0); Cardiolipin synthase (CRLS1, Q9UJA2); Glycerol-3-phosphate acyltransferase

Genes in the diagram:
GPAM

Metabolites:
CDP-DG(14:0/14:0); Coenzyme A; Cytidine monophosphate; Cytidine triphosphate; Dihydroxyacetone phosphate; Glycerol 3-phosphate; Hydrogen Ion; LysoPA(14:0/0:0); NAD; NADH; PA(14:0/14:0); PG(16:0/16:0); PGP(14:0/14:0); Phosphate; Pyrophosphate; Tetradecanoyl-CoA ; Water

Reactions among these elements:
1. Dihydroxyacetone phosphate + NADH => Glycerol 3-phosphate + NAD; catalyst: Glycerol-3-phosphate dehydrogenase [NAD(+)], cytoplasmic (GPD1)
2. CDP-DG(14:0/14:0) + Glycerol 3-phosphate => PGP(14:0/14:0) + Cytidine monophosphate; catalyst: CDP-diacylglycerol--glycerol-3-phosphate 3-phosphatidyltransferase, mitochondrial
3. Tetradecanoyl-CoA  + Glycerol 3-phosphate => Coenzyme A + LysoPA(14:0/0:0); catalyst: Glycerol-3-phosphate acyltransferase (GPAM), glycerol-3-phosphate acyltransferase
4. LysoPA(14:0/0:0) + Tetradecanoyl-CoA  => Coenzyme A + PA(14:0/14:0); catalyst: 1-Acyl-sn-glycerol-3-phosphate acyltransferase epsilon

References:
PMID 16678169, PMID 21173190, PMID 22409430, PMID 18238778, PMID 16460752, PMID 24549054, PMID 7772607, PMID 14702039, PMID 17974005